Cardiolipin Biosynthesis CL(16:0/16:1(9Z)/18:1(9Z)/22:5(4Z,7Z,10Z,13Z,16Z)) (SMP0664182)

Organism: Rattus norvegicus
Category: Metabolite Pathway / Metabolic
Propagated by homology from SMP0223668

Description
Cardiolipin (CL) is an important component of the inner mitochondrial membrane where it constitutes about 20% of the total lipid composition. It is essential for the optimal function of numerous enzymes that are involved in mitochondrial energy metabolism (Wikipedia). Cardiolipin biosynthesis occurs mainly in the mitochondria, but there also exists an alternative synthesis route for CDP-diacylglycerol that takes place in the endoplasmic reticulum. This second route may supplement this pathway. All membrane-localized enzymes are coloured dark green in the image. First, dihydroxyacetone phosphate (or glycerone phosphate) from glycolysis is used by the cytosolic enzyme glycerol-3-phosphate dehydrogenase [NAD(+)] to synthesize sn-glycerol 3-phosphate. Second, the mitochondrial outer membrane enzyme glycerol-3-phosphate acyltransferase esterifies an acyl-group to the sn-1 position of sn-glycerol 3-phosphate to form 1-acyl-sn-glycerol 3-phosphate (lysophosphatidic acid or LPA). Third, the enzyme 1-acyl-sn-glycerol-3-phosphate acyltransferase converts LPA into phosphatidic acid (PA or 1,2-diacyl-sn-glycerol 3-phosphate) by esterifying an acyl-group to the sn-2 position of the glycerol backbone. PA is then transferred to the inner mitochondrial membrane to continue cardiolipin synthesis. Fourth, magnesium-dependent phosphatidate cytidylyltransferase catalyzes the conversion of PA into CDP-diacylglycerol. Fifth, CDP-diacylglycerol--glycerol-3-phosphate 3-phosphatidyltransferase synthesizes phosphatidylglycerophosphate (PGP). Sixth, phosphatidylglycerophosphatase and protein-tyrosine phosphatase dephosphorylates PGP to form phosphatidylglycerol (PG). Last, cardiolipin synthase catalyzes the synthesis of cardiolipin by transferring a phosphatidyl group from a second CDP-diacylglycerol to PG. It requires a divalent metal cation cofactor.

References
PMID 15057822, PMID 22673903, PMID 15489334, PMID 15632090